One subsystem of bin_038 (David-Lee86/min-com-choc), a genome-scale metabolic model of an organism or community that the file does not name: 3 reactions and 7 genes.

1. L-Phenylalanine:2-oxoglutarate aminotransferase
   L-phenylalanine + 2-oxoglutarate <-> 3-phenyl-2-oxopropanoate + L-glutamate  (cytosol)
   Genes: (bin_038_contig6_613309_613554_+) or (bin_038_contig2_48408_49598_-) or (bin_038_contig6_613579_614634_+) or (bin_038_contig16_48457_48897_-) or (bin_038_contig6_1434738_1436012_-) or (bin_038_contig6_1436035_1436298_-) or (bin_038_contig2_335001_336227_+)

2. Phenylpyruvate carboxy-lyase
   3-phenyl-2-oxopropanoate + H+ -> phenylacetaldehyde + CO2  (cytosol)

3. Phenylacetaldehyde:NAD+ oxidoreductase
   phenylacetaldehyde + H2O + NAD+ -> phenylacetate + NADH + 2 H+  (cytosol)

Subsystem: L-phenylalanine degradation II (anaerobic)